Riboflavin metabolism in an organism or community that the file does not name
Subsystem of Model Exported from COBRA Toolbox (emilpaulitz/PCM), a genome-scale metabolic model of an organism or community that the file does not name. It holds 12 reactions and 22 genes.

reaction | equation | compartment | EC | gene rule | PMID
FMNH2:NADP+ oxidoreductase | Nicotinamide adenine dinucleotide phosphate + Reduced FMN ⇌ Nicotinamide adenine dinucleotide phosphate - reduced + H+, proton + FMN; Riboflavin-5-phosphate | chloroplast | 1.5.1.38, 1.5.1.39 | Potri.007G057200 or Potri.005G112900 | -
FMN phosphatase; 3.1.3.102 | H2O, water + FMN; Riboflavin-5-phosphate → Orthophosphate + 2 H+, proton + Riboflavin | chloroplast | 3.1.3.102 | CFC21_053185 or CFC21_056702 or CFC21_060720 | -
GTP 7,8-8,9-dihydrolase (diphosphate-forming) | 4 H2O, water + Guanosine triphosphate ⇌ 2 Orthophosphate + Formate + H+, proton + 2,5-Diamino-6-(5-phospho-D-ribosylamino)pyrimidin-4(3H)-one | chloroplast | 3.5.4.25 | CFC21_002942 or CFC21_012572 or CFC21_083505 or CFC21_088180 or CFC21_092650 or CFC21_099241 or CFC21_104283 or lcl_CM022226.1_prot_KAF7079246.1_2625 or lcl_CM022226.1_prot_KAF7079247.1_2624 or lcl_CM022227.1_prot_KAF7084598.1_2939 or lcl_CM022228.1_prot_KAF7089766.1_2384 | -
5-amino-6-(5-phospho-D-ribitylamino)uracil phosphohydrolase | H2O, water + 5-Amino-6-(5'-phospho-D-ribitylamino)uracil ⇌ Orthophosphate + 2 H+, proton + 5-Amino-6-(1-D-ribitylamino)uracil | chloroplast | 3.1.3.104 | CFC21_053853 or CFC21_056025 or CFC21_060033 | -
D-ribulose 5-phosphate formate-lyase (L-3,4-dihydroxybutan-2-one 4-phosphate-forming) | H+, proton + Ribulose 5-phosphate → Formate + L-3,4-Dihydroxybutan-2-one 4-phosphate | chloroplast | 4.1.99.12 | CFC21_002942 or CFC21_012572 or CFC21_083505 or CFC21_088180 or CFC21_092650 or CFC21_099241 or CFC21_104283 or lcl_CM022226.1_prot_KAF7079246.1_2625 or lcl_CM022226.1_prot_KAF7079247.1_2624 or lcl_CM022227.1_prot_KAF7084598.1_2939 or lcl_CM022228.1_prot_KAF7089766.1_2384 | -
lumazine synthase; 2.5.1.78 | 5-Amino-6-(1-D-ribitylamino)uracil + L-3,4-Dihydroxybutan-2-one 4-phosphate ⇌ 2 H2O, water + Orthophosphate + 2 H+, proton + 6,7-Dimethyl-8-(D-ribityl)lumazine | chloroplast | 2.5.1.78 | CFC21_017884 or CFC21_024327 or CFC21_033992 | -
diaminohydroxyphosphoribosylaminopyrimidine deaminase; 3.5.4.26 | H2O, water + H+, proton + 2,5-Diamino-6-(5-phospho-D-ribosylamino)pyrimidin-4(3H)-one → Ammonia + 5-Amino-6-(5'-phosphoribosylamino)uracil | chloroplast | 3.5.4.26 | - | -
aminodioxyphosphoribosylaminopyrimidine reductase; 1.1.1.193 | Nicotinamide adenine dinucleotide phosphate - reduced + H+, proton + 5-Amino-6-(5'-phosphoribosylamino)uracil → Nicotinamide adenine dinucleotide phosphate + 5-Amino-6-(5'-phospho-D-ribitylamino)uracil | chloroplast | 1.1.1.193 | - | -
riboflavin kinase; 2.7.1.26 | Adenosine 5-triphosphate + H+, proton + Riboflavin → Adenosine 5-diphosphate + FMN; Riboflavin-5-phosphate | chloroplast | 2.7.1.26 | - | -
FAD synthase; 2.7.7.2 | Adenosine 5-triphosphate + H+, proton + FMN; Riboflavin-5-phosphate → Diphosphate, Pyrophosphate + FAD; Flavin adenine dinucleotide | chloroplast | 2.7.7.2 | - | -
riboflavin synthase; 2.5.1.9 | 2 6,7-Dimethyl-8-(D-ribityl)lumazine → 5-Amino-6-(1-D-ribitylamino)uracil + Riboflavin | chloroplast | 2.5.1.9 | - | -
riboflavin transporter | Riboflavin [chloroplast] → Riboflavin [cytosol] | several | - | - | -

Genes: CFC21_002942, CFC21_012572, CFC21_083505, CFC21_088180, CFC21_092650, CFC21_099241, CFC21_104283, lcl_CM022226.1_prot_KAF7079246.1_2625, lcl_CM022226.1_prot_KAF7079247.1_2624, lcl_CM022227.1_prot_KAF7084598.1_2939, lcl_CM022228.1_prot_KAF7089766.1_2384, CFC21_053853, CFC21_056025, CFC21_060033, CFC21_017884, CFC21_024327, CFC21_033992, CFC21_053185, CFC21_056702, CFC21_060720, Potri.007G057200, Potri.005G112900